# Sulfur cycle - Allostella vacuolata
KEGG pathway svc01320
Organism: Allostella vacuolata (Prokaryotes > Bacteria > Alphaproteobacteria > Allostella)
Derived from the reference map by orthology, which does not show that the pathway is active here.
Class: Pathway map

[Assimilatory sulfate reduction, sulfate => H2S (module M00176, partly present)]
(1) Sulfate => Adenylyl sulfate. ATP + Sulfate <=> Diphosphate + Adenylyl sulfate (R00529, EC 2.7.7.4). Catalysed by bifunctional enzyme CysN/CysC: STVA_20550; sulfate adenylyltransferase subunit 2: cysD_2 (STVA_20560).
(2) Adenylyl sulfate => 3'-Phosphoadenylyl sulfate. ATP + Adenylyl sulfate <=> ADP + 3'-Phosphoadenylyl sulfate (R00509, EC 2.7.1.25). Catalysed by bifunctional enzyme CysN/CysC: STVA_20550.
(3) 3'-Phosphoadenylyl sulfate => Sulfite. Reaction R02021. No gene is listed for this step.
(4) Sulfite => Hydrogen sulfide. Hydrogen sulfide + 3 NADP+ + 3 H2O <=> Sulfite + 3 NADPH + 3 H+ (R00858, EC 1.8.1.2). Catalysed by sulfite reductase (NADPH) flavoprotein alpha-component: STVA_00520; sulfite reductase (NADPH) hemoprotein beta-component: STVA_18720.

[Further reactions]
- Thiosulfate => Sulfate. Thiosulfate + 5 H2O + 8 Ferricytochrome c <=> 2 Sulfate + 8 Ferrocytochrome c + 10 H+ (R10151). Catalysed by L-cysteine S-thiosulfotransferase: STVA_22800; L-cysteine S-thiosulfotransferase: STVA_22770; sulfur-oxidizing protein SoxY: STVA_22780; sulfur-oxidizing protein SoxZ: STVA_22790.
- Hydrogen sulfide => Sulfur. Hydrogen sulfide + 2 Ferricytochrome c <=> Sulfur + 2 Ferrocytochrome c + 2 H+ (R09499, EC 1.8.2.3). Catalysed by sulfide dehydrogenase [flavocytochrome c] flavoprotein chain: STVA_22760; cytochrome subunit of sulfide dehydrogenase: STVA_22750.
- Hydrogen sulfide => L-Cysteine. O-Acetyl-L-serine + Hydrogen sulfide <=> L-Cysteine + Acetate (R00897, EC 2.5.1.47). Catalysed by cysteine synthase: STVA_38510.

[Modules complete in this genome]
- Cysteine biosynthesis, serine => cysteine (M00021)
- Sulfide oxidation, sulfide => sulfur (M00985)
